One subsystem of filtered-Reactions.tbl (DriesClose/Validation-PaRMMoSaHN), a genome-scale metabolic model of an organism or community that the file does not name: 23 reactions and 9 genes.

- L-Serine -> Pyruvate + NH3 in the cytosol. L-serine ammonia-lyase (EC 4.3.1.17, 4.2.1.13), encoded by BPNJPA_06805 and BPNJPA_06810. KEGG R00220, R00223; MetaNetX MNXR104339.
- 2 Pyruvate + H+ -> CO2 + ALCTT in the cytosol. pyruvate:pyruvate acetaldehydetransferase (decarboxylating) (EC 2.2.1.6, 4.1.3.18), encoded by BPNJPA_04755 or BPNJPA_09125. KEGG R00006; MetaNetX MNXR106335.
- ALCTT + TPP <-> Pyruvate + 2-Hydroxyethyl-ThPP in the cytosol. 2-Acetolactate pyruvate-lyase (carboxylating) (EC 2.2.1.6, 4.1.3.18), encoded by BPNJPA_04755 or BPNJPA_09125. KEGG R03050; MetaNetX MNXR107912.
- Pyruvate + H+ + TPP -> CO2 + 2-Hydroxyethyl-ThPP in the cytosol. pyruvate:thiamin diphosphate acetaldehydetransferase (decarboxylating) (EC 2.2.1.6, 4.1.3.18), encoded by BPNJPA_04755 or BPNJPA_09125. KEGG R00014; MetaNetX MNXR102428.
- 2-Hydroxyethyl-ThPP + 2-Oxobutyrate <-> TPP + 2-Aceto-2-hydroxybutanoate in the cytosol. (S)-2-Aceto-2-hydroxybutanoate pyruvate-lyase (carboxylating) (EC 2.2.1.6, 4.1.3.18), encoded by BPNJPA_04755 or BPNJPA_09125.
- TPP + (2S)-2-hydroxy-2-methyl-3-oxobutanoate <-> Pyruvate + 2-Hydroxyethyl-ThPP in the cytosol. (S)-2-Acetolactate pyruvate-lyase (carboxylating) (EC 2.2.1.6, 4.1.3.18), encoded by BPNJPA_04755 or BPNJPA_09125.
- Pyruvate + H+ + 2-Oxobutyrate -> CO2 + 2-Aceto-2-hydroxybutanoate in the cytosol. pyruvate:2-oxobutanoate acetaldehydetransferase (decarboxylating) (EC 2.2.1.6, 4.1.3.18), encoded by BPNJPA_04755 or BPNJPA_09125.
- 2-Aceto-2-hydroxybutanoate <-> (R)-3-Hydroxy-3-methyl-2-oxopentanoate in the cytosol. (S)-2-Aceto-2-hydroxybutanoate:NADP+ oxidoreductase (isomerizing) (EC 1.1.1.86, 1.1.1.89), encoded by BPNJPA_06410.
- NADP + 2,3-Dihydroxy-3-methylvalerate <-> H+ + NADPH + (R)-3-Hydroxy-3-methyl-2-oxopentanoate in the cytosol. (R)-2,3-Dihydroxy-3-methylpentanoate:NADP+ oxidoreductase (isomerizing) (EC 1.1.1.86, 1.1.1.89), encoded by BPNJPA_06410.
- H+ + NADPH + 2-Aceto-2-hydroxybutanoate <-> NADP + 2,3-Dihydroxy-3-methylvalerate in the cytosol. ketol-acid reductoisomerase (2-Acetolactate) (EC 1.1.1.86, 1.1.1.89), encoded by BPNJPA_06410.
- 2,3-Dihydroxy-3-methylvalerate -> H2O + 3MOP in the cytosol. (R)-2,3-Dihydroxy-3-methylpentanoate hydro-lyase (EC 4.2.1.9), encoded by BPNJPA_06200 or BPNJPA_09130.
- 2-Oxoglutarate + L-Isoleucine <-> L-Glutamate + 3MOP in the cytosol. L-Isoleucine:2-oxoglutarate aminotransferase (EC 2.6.1.42), encoded by BPNJPA_04765. KEGG R02199; MetaNetX MNXR96228.
- 2-Oxoglutarate + L-Leucine <-> L-Glutamate + 4MOP in the cytosol. L-Leucine:2-oxoglutarate aminotransferase (EC 2.6.1.42), encoded by BPNJPA_04765. KEGG R01090; MetaNetX MNXR96229.
- 2-Oxoglutarate + L-Valine <-> L-Glutamate + 3-Methyl-2-oxobutanoate in the cytosol. L-Valine:2-oxoglutarate aminotransferase (EC 2.6.1.42), encoded by BPNJPA_04765. KEGG R01214; MetaNetX MNXR96230.
- 2,3-Dihydroxy-3-methylvalerate -> H2O + (R)-2-Oxo-3-methylpentanoate in the cytosol. dihydroxy-acid dehydratase (2,3-dihydroxy-3-methylpentanoate) (EC 4.2.1.9), encoded by BPNJPA_06200 or BPNJPA_09130.
- 2 Pyruvate + H+ -> CO2 + (2S)-2-hydroxy-2-methyl-3-oxobutanoate in the cytosol. pyruvate:pyruvate acetaldehydetransferase (decarboxylating) (EC 2.2.1.6, 4.1.3.18), encoded by BPNJPA_04755 or BPNJPA_09125.
- NADP + (2R)-2,3-dihydroxy-3-methylbutanoate <-> H+ + NADPH + (2S)-2-hydroxy-2-methyl-3-oxobutanoate in the cytosol. (R)-2,3-Dihydroxy-3-methylbutanoate:NADP+ oxidoreductase (isomerizing) (EC 1.1.1.86, 1.1.1.89), encoded by BPNJPA_06410.
- (2S)-2-hydroxy-2-methyl-3-oxobutanoate <-> 2-Oxo-3-hydroxyisovalerate in the cytosol. (S)-2-Acetolactate methylmutase (EC 1.1.1.86, 1.1.1.89), encoded by BPNJPA_06410.
- NADP + 2,3-Dihydroxy-isovalerate <-> H+ + NADPH + 2-Oxo-3-hydroxyisovalerate in the cytosol. (R)-2,3-Dihydroxy-3-methylbutanoate:NADP+ oxidoreductase (isomerizing) (EC 1.1.1.86, 1.1.1.89), encoded by BPNJPA_06410.
- ALCTT + H+ + NADPH -> NADP + 2,3-Dihydroxy-isovalerate in the cytosol. 2,3-Dihydroxy-3-methylbutanoate:NADP+ oxidoreductase (isomerizing) (EC 1.1.1.86, 1.1.1.89), encoded by BPNJPA_06410. KEGG R03051; MetaNetX MNXR107913.
- 2,3-Dihydroxy-isovalerate -> H2O + 3-Methyl-2-oxobutanoate in the cytosol. 2,3-Dihydroxy-3-methylbutanoate hydro-lyase (EC 4.2.1.9), encoded by BPNJPA_06200 or BPNJPA_09130. KEGG R01209; MetaNetX MNXR106867.
- L-Threonine -> NH3 + 2-Oxobutyrate in the cytosol. L-threonine ammonia-lyase (2-oxobutanoate-forming) (EC 4.3.1.19, 4.2.1.16), encoded by BPNJPA_08595. KEGG R00996; MetaNetX MNXR104714.
- (2R)-2,3-dihydroxy-3-methylbutanoate -> H2O + 3-Methyl-2-oxobutanoate in the cytosol. (R)-2,3-Dihydroxy-3-methylbutanoate hydro-lyase (EC 4.2.1.9), encoded by BPNJPA_06200 or BPNJPA_09130.

Genes: BPNJPA_04755, BPNJPA_09125, BPNJPA_06805, BPNJPA_06810, BPNJPA_08595, BPNJPA_04765, BPNJPA_06200, BPNJPA_09130, BPNJPA_06410

Subsystem: L-isoleucine biosynthesis I (from threonine)